One subsystem of EMBL GEMs Acidobacterium ailaaui PMMR2, a genome-scale metabolic model of Acidobacterium ailaaui PMMR2: 3 reactions and 3 genes.
The model file names no subsystems; reactions are grouped by the subsystem or pathway that their identifiers have in BiGG, VMH, KEGG or MetaCyc, so a group may be only a fragment of its pathway.

- H+ [periplasm] + 3 Hydroxyphenylacetic acid [periplasm] => H+ [cytosol] + 3 Hydroxyphenylacetic acid [cytosol]. HPA permease, encoded by WP_026442183.1 or WP_081823632.1.
- H+ + Nicotinamide adenine dinucleotide - reduced + O2 + 3 Hydroxyphenylacetic acid => H2O + Nicotinamide adenine dinucleotide + 3-4-Dihydroxyphenylacetate in the cytosol. HPA monooxygenase (EC 1.14.14.9), no gene assigned.
- Phenylacetic acid [extracellular space] <=> Phenylacetic acid [periplasm]. Phenylacetic acid transport via outer membrane porin, encoded by WP_026441892.1.

Subsystem: Aromatic Acid Breakdown